Organism: Saccharomyces cerevisiae S288C
Source: YMDB

Reactions of these enzymes among the pathway's metabolites
1. PA(15:1(11Z)/15:1(9Z)) + Hydrogen Ion + Cytidine triphosphate => Pyrophosphate + CDP-DG(15:1(11Z)/15:1(9Z)); enzyme: Phosphatidate cytidylyltransferase (CDS1), Phosphatidate cytidylyltransferase, mitochondrial (TAM41)
2. CDP-DG(15:1(11Z)/15:1(9Z)) + Glycerol 3-phosphate => PGP(15:1(11Z)/15:1(9Z)) + Hydrogen Ion + Cytidine monophosphate; enzyme: CDP-diacylglycerol--glycerol-3-phosphate 3-phosphatidyltransferase (PGS1)
3. PGP(15:1(11Z)/15:1(9Z)) + Water => Phosphate + PG(15:1(11Z)/15:1(9Z)); enzyme: Phosphatidylglycerophosphatase GEP4, mitochondrial (GEP4)
4. PG(15:1(11Z)/15:1(9Z)) + CDP-DG(16:1(9Z)/26:0) => Cytidine monophosphate + Hydrogen Ion + CL(15:1(11Z)/15:1(9Z)/16:1(9Z)/26:0); enzyme: Cardiolipin synthase (CRD1)
5. CL(15:1(11Z)/15:1(9Z)/16:1(9Z)/26:0) => 1-MLCL(0:0/16:0/16:0/16:0); enzyme: Cld1p (N1P9W4)
6. 2-MLCL(16:0/16:0/16:0/0:0) => CL(15:1(11Z)/15:1(9Z)/16:1(9Z)/26:0); enzyme: Taz1p (N1NWI7)

Proteins
Probable 1-acyl-sn-glycerol-3-phosphate acyltransferase (SLC1, YDL052C, P33333); Glycerol-3-phosphate O-acyltransferase 1 (GPT1, YBL011W, P32784); Glycerol-3-phosphate O-acyltransferase 2 (GPT2, YKR067W, P36148); Lysophospholipid acyltransferase (ALE1, YOR175C, Q08548); CDP-diacylglycerol--glycerol-3-phosphate 3-phosphatidyltransferase (PGS1, YCL004W, P25578); Phosphatidate cytidylyltransferase (CDS1, YBR029C, P38221); Cardiolipin synthase (CRD1, YDL142C, Q07560); Lipase 5 (TGL5, YOR081C, Q12043); Lipase 4 (TGL4, YKR089C, P36165); Phosphatidylglycerophosphatase GEP4, mitochondrial (GEP4, YHR100C, P38812); Taz1p (N1NWI7); Cld1p (N1P9W4); Mitochondrial distribution and morphology protein 35 (MDM35, YKL053C-A, O60200); Mitochondrial distribution and morphology protein 10 (MDM10, YAL010C, P18409); Maintenance of mitochondrial morphology protein 1 (MMM1, YLL006W, P41800); Mitochondrial distribution and morphology protein 34 (MDM34, YGL219C, P53083); Phosphatidate cytidylyltransferase, mitochondrial (TAM41, YGR046W, P53230); Protein UPS1, mitochondrial (UPS1, YLR193C, Q05776); Lysophosphatidic acid:oleoyl-CoA acyltransferase 1 (LOA1, YPR139C, Q06508); Mitochondrial distribution and morphology protein 12 (MDM12, YOL009C, Q92328)

Metabolites
Coenzyme A; Glycerol 3-phosphate; Pyrophosphate; LPA(16:0/0:0); Cytidine triphosphate; Palmityl-CoA; Dihydroxyacetone phosphate; Cytidine monophosphate; NADPH; NADP; hexadec-2-enoyl-CoA; palmitoyl-CoA; hydron; water; phosphate; PA(16:0/16:1(9Z)); CL(15:1(11Z)/15:1(9Z)/16:1(9Z)/26:0); 1-MLCL(0:0/16:0/16:0/16:0); 2-MLCL(16:0/16:0/16:0/0:0); CDP-DG(15:1(11Z)/15:1(9Z)); CDP-DG(16:1(9Z)/26:0); PA(15:1(11Z)/15:1(9Z)); PGP(15:1(11Z)/15:1(9Z)); PG(15:1(11Z)/15:1(9Z)); Glycerone phosphate

Pathway: Cardiolipin Biosynthesis CL(15:1(11Z)/15:1(9Z)/16:1(9Z)/26:0) (PW011976)